Aminoacyl-tRNA biosynthesis in Rhodobacter sphaeroides (strain ATCC 17023 / 2.4.1 / NCIB 8253 / DSM 158)
Subsystem of Path2Models BMID000000140612, a genome-scale metabolic model of Rhodobacter sphaeroides (strain ATCC 17023 / 2.4.1 / NCIB 8253 / DSM 158). It holds 27 reactions and 55 genes.
The model assigns no subsystems; reactions are grouped by the KEGG pathway of their KEGG reaction, so a group may be only a fragment of its pathway. Arrows are two-way because the pipeline did not curate directions.

reaction | equation | compartment | EC | gene rule | PMID
10-Formyltetrahydrofolate:L-methionyl-tRNA N-formyltransferase | (6S)-5,6,7,8-tetrahydrofolate + N-formylmethionyl-tRNA(fMet) <=> 10-formyltetrahydrofolate(2-) + Met-tRNA(Met) | intracellular | 2.1.2.9 | RSP_0875 | -
L-Methionine:tRNAMet ligase (AMP-forming) | H(+) + diphosphate(3-) + AMP + Met-tRNA(Met) <=> ATP + L-methionine zwitterion + tRNA(Met) | intracellular | 6.1.1.10 | RSP_0425 or MetaCyc_GJAS_2087_MONOMER | -
L-Cysteine:tRNA(Cys) ligase (AMP-forming) | H(+) + ATP + L-cysteine zwitterion + tRNA(Cys) <=> diphosphate(3-) + AMP + L-cysteinyl-tRNA(Cys) | intracellular | 6.1.1.16 | RSP_2722 or MetaCyc_GJAS_1340_MONOMER | -
L-glutamate:tRNA(Glu) ligase (AMP-forming) | ATP + L-glutamate + tRNA(Glu) <=> diphosphate(3-) + AMP + L-glutamyl-tRNA(Glu) | intracellular | 6.1.1.17, 6.1.1.24 | RSP_0797 or RSP_1995 or MetaCyc_GJAS_596_MONOMER or MetaCyc_GJAS_2468_MONOMER | -
Glu-tRNA(Gln):L-glutamine amido-ligase(ADP-forming) | H2O + ATP + L-glutamine zwitterion + L-glutamyl-tRNA(Glu) <=> 2 H(+) + ADP + L-glutamate + Gln-tRNA(Gln) + phosphate | intracellular | 6.3.5.7 | RSP_1493 or RSP_1986 or RSP_2270 or RSP_3369 or RSP_6043 or MetaCyc_GJAS_3498_MONOMER or MetaCyc_GJAS_587_MONOMER or MetaCyc_GJAS_880_MONOMER or MetaCyc_GJAS_881_MONOMER | -
L-Glutamine:tRNA(Gln) ligase (AMP-forming) | H(+) + diphosphate(3-) + AMP + Gln-tRNA(Gln) <=> ATP + L-glutamine zwitterion + tRNA(Gln) | intracellular | 6.1.1.18 | MetaCyc_GJAS_1245_MONOMER | -
Asp-tRNA(Asn):L-glutamine amido-ligase (ADP-forming) | H2O + ATP + L-glutamine zwitterion + L-aspartyl-tRNA(Asn) <=> 2 H(+) + ADP + L-glutamate + Asn-tRNA(Asn) + phosphate | intracellular | 6.3.5.6 | RSP_1493 or RSP_1986 or RSP_2270 or RSP_3369 or RSP_6043 or MetaCyc_GJAS_3498_MONOMER | -
L-Asparagine:tRNA(Asn) ligase (AMP-forming) | H(+) + diphosphate(3-) + AMP + Asn-tRNA(Asn) <=> L-asparagine zwitterion + ATP + tRNA(Asn) | intracellular | 6.1.1.22 | - | -
L-Aspartate:tRNAAsp ligase (AMP-forming) | ATP + L-aspartate(1-) + tRNA(Asn) <=> diphosphate(3-) + AMP + L-aspartyl-tRNA(Asn) | intracellular | 6.1.1.-, 6.1.1.23 | - | -
L-Aspartate:tRNA(Asp) ligase (AMP-forming) | ATP + L-aspartate(1-) + tRNA(Asp) <=> diphosphate(3-) + AMP + L-aspartyl-tRNA(Asn) | intracellular | 6.1.1.12, 6.1.1.23 | RSP_0815 or MetaCyc_GJAS_2485_MONOMER | -
L-Isoleucine:tRNA(Ile) ligase (AMP-forming) | H(+) + diphosphate(3-) + AMP + L-isoleucyl-tRNA(Ile) <=> L-isoleucine zwitterion + ATP + tRNA(Ile) | intracellular | 6.1.1.5 | RSP_0568 or MetaCyc_GJAS_2229_MONOMER | -
L-Histidine:tRNA(His) ligase (AMP-forming) | H(+) + diphosphate(3-) + AMP + L-histidyl-tRNA(His) <=> L-histidine zwitterion + ATP + tRNA(His) | intracellular | 6.1.1.21 | RSP_3551 or MetaCyc_GJAS_3678_MONOMER | -
L-Phenylalanine:tRNA(Ala) ligase (AMP-forming) | H(+) + diphosphate(3-) + AMP + L-phenylalanyl-tRNA(Phe) <=> ATP + tRNA(Phe) + L-phenylalanine | intracellular | 6.1.1.20 | RSP_1761 or RSP_1763 or MetaCyc_GJAS_352_MONOMER or MetaCyc_GJAS_354_MONOMER | -
L-Arginine:tRNA(Arg) ligase (AMP-forming) | 2 H(+) + diphosphate(3-) + AMP + Arg-tRNA(Arg) <=> ATP + L-argininium(1+) + tRNA(Arg) | intracellular | 6.1.1.19 | RSP_2943 or MetaCyc_GJAS_1571_MONOMER | -
glycine:tRNA(Gly) ligase (AMP-forming) | H(+) + diphosphate(3-) + AMP + glycyl-tRNA(Gly) <=> glycine + ATP + tRNA(Gly) | intracellular | 6.1.1.14 | RSP_1856 or RSP_1858 or MetaCyc_GJAS_450_MONOMER or MetaCyc_GJAS_452_MONOMER | -
L-Serine:tRNA(Ser) ligase (AMP-forming) | H(+) + diphosphate(3-) + AMP + L-seryl-tRNA(Ser) <=> ATP + L-serine + tRNA(Ser) | intracellular | 6.1.1.11 | RSP_1795 or MetaCyc_GJAS_386_MONOMER | -
L-serine:tRNASec ligase (AMP-forming) | H(+) + ATP + L-serine + tRNA(Sec) <=> diphosphate(3-) + AMP + L-seryl-tRNA(Sec) | intracellular | 6.1.1.11 | RSP_1795 or MetaCyc_GJAS_386_MONOMER | -
L-Valine:tRNAVal ligase (AMP-forming) | H(+) + diphosphate(3-) + AMP + L-valyl-tRNA(Val) <=> L-valine zwitterion + ATP + tRNA(Val) | intracellular | 6.1.1.9 | RSP_1989 or MetaCyc_GJAS_590_MONOMER | -
L-Alanine:tRNA(Ala) ligase (AMP-forming) | H(+) + diphosphate(3-) + AMP + Ala-tRNA(Ala) <=> ATP + L-alanine zwitterion + tRNA(Ala) | intracellular | 6.1.1.7 | RSP_0451 or MetaCyc_GJAS_2110_MONOMER | -
L-Lysine:tRNALys ligase (AMP-forming) | H(+) + ATP + L-lysinium(1+) + MNXM95609 <=> diphosphate(3-) + AMP + L-lysyl-tRNA(Lys) | intracellular | 6.1.1.6 | RSP_0478 or RSP_0584 or MetaCyc_GJAS_2137_MONOMER or MetaCyc_GJAS_2245_MONOMER | -
L-Leucine:tRNA(Leu) ligase (AMP-forming) | H(+) + diphosphate(3-) + AMP + Leu-tRNA(Leu) <=> L-leucine zwitterion + ATP + tRNA(Leu) | intracellular | 6.1.1.4 | RSP_0840 or MetaCyc_GJAS_2512_MONOMER | -
L-Threonine:tRNA(Thr) ligase (AMP-forming) | H(+) + diphosphate(3-) + AMP + L-threonyl-tRNA(Thr) <=> L-threonine zwitterion + ATP + tRNA(Thr) | intracellular | 6.1.1.3 | RSP_0385 or MetaCyc_GJAS_2045_MONOMER | -
L-Tryptophan -tRNA(Trp) ligase (AMP-forming) | H(+) + diphosphate(3-) + AMP + L-tryptophyl-tRNA(Trp) <=> ATP + tRNA(Trp) + L-tryptophan zwitterion | intracellular | 6.1.1.2 | RSP_1808 or MetaCyc_GJAS_400_MONOMER | -
L-Tyrosine:tRNA(Tyr) ligase (AMP-forming) | H(+) + diphosphate(3-) + AMP + L-tyrosyl-tRNA(Tyr) <=> ATP + L-tyrosine zwitterion + tRNA(Tyr) | intracellular | 6.1.1.1 | RSP_4041 or MetaCyc_GJAS_1110_MONOMER | -
L-proline:tRNA(Pro) ligase (AMP-forming) | H(+) + diphosphate(3-) + AMP + L-prolyl-tRNA(Pro) <=> L-proline + ATP + tRNA(Pro) | intracellular | 6.1.1.15 | RSP_0778 or MetaCyc_GJAS_2447_MONOMER | -
L-Glutamate:tRNA(Gln) ligase (AMP-forming) | H(+) + ATP + tRNA(Gln) + L-glutamate <=> diphosphate(3-) + AMP + L-glutamyl-tRNA(Glu) | intracellular | 6.1.1.24 | MetaCyc_GJAS_596_MONOMER | -
selenophosphate:L-seryl-tRNASec selenium transferase | H(+) + phosphate + L-selenocysteinyl-tRNA(Sec) <=> selenophosphate + L-seryl-tRNA(Sec) | intracellular | 2.9.1.1 | - | -

Genes: RSP_0875, RSP_0797, RSP_1995, MetaCyc_GJAS_596_MONOMER, MetaCyc_GJAS_2468_MONOMER, RSP_0568, MetaCyc_GJAS_2229_MONOMER, RSP_3551, MetaCyc_GJAS_3678_MONOMER, RSP_1761, RSP_1763, MetaCyc_GJAS_352_MONOMER, MetaCyc_GJAS_354_MONOMER, RSP_2943, MetaCyc_GJAS_1571_MONOMER, RSP_2722, MetaCyc_GJAS_1340_MONOMER, RSP_1856, RSP_1858, MetaCyc_GJAS_450_MONOMER, MetaCyc_GJAS_452_MONOMER, RSP_0815, MetaCyc_GJAS_2485_MONOMER, RSP_1795, MetaCyc_GJAS_386_MONOMER, RSP_0425, MetaCyc_GJAS_2087_MONOMER, RSP_1989, MetaCyc_GJAS_590_MONOMER, RSP_0451, MetaCyc_GJAS_2110_MONOMER, RSP_0478, RSP_0584, MetaCyc_GJAS_2137_MONOMER, MetaCyc_GJAS_2245_MONOMER, RSP_0840, MetaCyc_GJAS_2512_MONOMER, RSP_0385, MetaCyc_GJAS_2045_MONOMER, RSP_1808, MetaCyc_GJAS_400_MONOMER, RSP_4041, MetaCyc_GJAS_1110_MONOMER, RSP_0778, MetaCyc_GJAS_2447_MONOMER, RSP_1493, RSP_1986, RSP_2270, RSP_3369, RSP_6043, MetaCyc_GJAS_3498_MONOMER, MetaCyc_GJAS_587_MONOMER, MetaCyc_GJAS_880_MONOMER, MetaCyc_GJAS_881_MONOMER, MetaCyc_GJAS_1245_MONOMER